modelKMX_Inulinase (edkerk/pcSecYeastSpecies): Transport (part 89 of 111)
Organism: an organism or community that the file does not name
21474 reactions and 269 genes.
The model file names no subsystems; reactions are grouped by the subsystem or pathway that their identifiers have in BiGG, VMH, KEGG or MetaCyc, so a group may be only a fragment of its pathway.

16184. active diffusion: L-glutamine [c]=>[e] (r_1252_1)
   ATP [cytoplasm] + H2O [cytoplasm] + L-glutamine [cytoplasm] -> H+ [cytoplasm] + ADP [cytoplasm] + phosphate [cytoplasm] + L-glutamine [extracellular]
   Genes: KLMA_20471

16185. active diffusion: L-glutamine [e]=>[c] (r_1253_1)
   ATP [cytoplasm] + H2O [cytoplasm] + L-glutamine [extracellular] -> H+ [cytoplasm] + ADP [cytoplasm] + phosphate [cytoplasm] + L-glutamine [cytoplasm]
   Genes: KLMA_10655

16186. active diffusion: L-glutamine [c]=>[e] (r_1252_2)
   ATP [cytoplasm] + H2O [cytoplasm] + L-glutamine [cytoplasm] -> H+ [cytoplasm] + ADP [cytoplasm] + phosphate [cytoplasm] + L-glutamine [extracellular]
   Genes: KLMA_10655

16187. active diffusion: L-glutamine [e]=>[c] (r_1253_2)
   ATP [cytoplasm] + H2O [cytoplasm] + L-glutamine [extracellular] -> H+ [cytoplasm] + ADP [cytoplasm] + phosphate [cytoplasm] + L-glutamine [cytoplasm]
   Genes: KLMA_40244

16188. active diffusion: L-glutamine [c]=>[e] (r_1252_3)
   ATP [cytoplasm] + H2O [cytoplasm] + L-glutamine [cytoplasm] -> H+ [cytoplasm] + ADP [cytoplasm] + phosphate [cytoplasm] + L-glutamine [extracellular]
   Genes: KLMA_40244

16189. active diffusion: L-glutamine [e]=>[c] (r_1253_3)
   ATP [cytoplasm] + H2O [cytoplasm] + L-glutamine [extracellular] -> H+ [cytoplasm] + ADP [cytoplasm] + phosphate [cytoplasm] + L-glutamine [cytoplasm]
   Genes: KLMA_40245

16190. active diffusion: L-glutamine [c]=>[e] (r_1252_4)
   ATP [cytoplasm] + H2O [cytoplasm] + L-glutamine [cytoplasm] -> H+ [cytoplasm] + ADP [cytoplasm] + phosphate [cytoplasm] + L-glutamine [extracellular]
   Genes: KLMA_40245

16191. active diffusion: L-glutamine [e]=>[c] (r_1253_4)
   ATP [cytoplasm] + H2O [cytoplasm] + L-glutamine [extracellular] -> H+ [cytoplasm] + ADP [cytoplasm] + phosphate [cytoplasm] + L-glutamine [cytoplasm]
   Genes: KLMA_10653

16192. active diffusion: L-glutamine [c]=>[e] (r_1252_5)
   ATP [cytoplasm] + H2O [cytoplasm] + L-glutamine [cytoplasm] -> H+ [cytoplasm] + ADP [cytoplasm] + phosphate [cytoplasm] + L-glutamine [extracellular]
   Genes: KLMA_10653

16193. symport: H+, L-glutamine [e]=>[c] (r_1363_1)
   H+ [extracellular] + L-glutamine [extracellular] -> H+ [cytoplasm] + L-glutamine [cytoplasm]
   Genes: KLMA_50040

16194. antiport: H+ vs L-glutamine [e]<=>[c] (r_1458_10_rvs)
   L-glutamine [cytoplasm] + H+ [extracellular] -> H+ [cytoplasm] + L-glutamine [extracellular]
   Genes: KLMA_30001

16195. symport: H+, L-glutamine [e]=>[c] (r_1363_10)
   H+ [extracellular] + L-glutamine [extracellular] -> H+ [cytoplasm] + L-glutamine [cytoplasm]
   Genes: KLMA_10005

16196. antiport: H+ vs L-glutamine [e]<=>[c] (r_1458_11_rvs)
   L-glutamine [cytoplasm] + H+ [extracellular] -> H+ [cytoplasm] + L-glutamine [extracellular]
   Genes: KLMA_50001

16197. symport: H+, L-glutamine [e]=>[c] (r_1363_11)
   H+ [extracellular] + L-glutamine [extracellular] -> H+ [cytoplasm] + L-glutamine [cytoplasm]
   Genes: KLMA_20833

16198. antiport: H+ vs L-glutamine [e]<=>[c] (r_1458_12_rvs)
   L-glutamine [cytoplasm] + H+ [extracellular] -> H+ [cytoplasm] + L-glutamine [extracellular]
   Genes: KLMA_60558

16199. symport: H+, L-glutamine [e]=>[c] (r_1363_12)
   H+ [extracellular] + L-glutamine [extracellular] -> H+ [cytoplasm] + L-glutamine [cytoplasm]
   Genes: KLMA_50637

16200. antiport: H+ vs L-glutamine [e]<=>[c] (r_1458_13_rvs)
   L-glutamine [cytoplasm] + H+ [extracellular] -> H+ [cytoplasm] + L-glutamine [extracellular]
   Genes: KLMA_70001

16201. symport: H+, L-glutamine [e]=>[c] (r_1363_13)
   H+ [extracellular] + L-glutamine [extracellular] -> H+ [cytoplasm] + L-glutamine [cytoplasm]
   Genes: KLMA_10106

16202. antiport: H+ vs L-glutamine [e]<=>[c] (r_1458_14_rvs)
   L-glutamine [cytoplasm] + H+ [extracellular] -> H+ [cytoplasm] + L-glutamine [extracellular]
   Genes: KLMA_20366

16203. symport: H+, L-glutamine [e]=>[c] (r_1363_14)
   H+ [extracellular] + L-glutamine [extracellular] -> H+ [cytoplasm] + L-glutamine [cytoplasm]
   Genes: KLMA_60074

16204. antiport: H+ vs L-glutamine [e]<=>[c] (r_1458_15_rvs)
   L-glutamine [cytoplasm] + H+ [extracellular] -> H+ [cytoplasm] + L-glutamine [extracellular]
   Genes: KLMA_30073

16205. symport: H+, L-glutamine [e]=>[c] (r_1363_15)
   H+ [extracellular] + L-glutamine [extracellular] -> H+ [cytoplasm] + L-glutamine [cytoplasm]
   Genes: KLMA_10394

16206. antiport: H+ vs L-glutamine [e]<=>[c] (r_1458_16_rvs)
   L-glutamine [cytoplasm] + H+ [extracellular] -> H+ [cytoplasm] + L-glutamine [extracellular]
   Genes: KLMA_80416

16207. symport: H+, L-glutamine [e]=>[c] (r_1363_16)
   H+ [extracellular] + L-glutamine [extracellular] -> H+ [cytoplasm] + L-glutamine [cytoplasm]
   Genes: KLMA_10071

16208. antiport: H+ vs L-glutamine [e]<=>[c] (r_1458_17_rvs)
   L-glutamine [cytoplasm] + H+ [extracellular] -> H+ [cytoplasm] + L-glutamine [extracellular]
   Genes: KLMA_50233

16209. symport: H+, L-glutamine [e]=>[c] (r_1363_17)
   H+ [extracellular] + L-glutamine [extracellular] -> H+ [cytoplasm] + L-glutamine [cytoplasm]
   Genes: KLMA_80054

16210. antiport: H+ vs L-glutamine [e]<=>[c] (r_1458_18_rvs)
   L-glutamine [cytoplasm] + H+ [extracellular] -> H+ [cytoplasm] + L-glutamine [extracellular]
   Genes: KLMA_50232

16211. symport: H+, L-glutamine [e]=>[c] (r_1363_18)
   H+ [extracellular] + L-glutamine [extracellular] -> H+ [cytoplasm] + L-glutamine [cytoplasm]
   Genes: KLMA_30509

16212. antiport: H+ vs L-glutamine [e]<=>[c] (r_1458_19_rvs)
   L-glutamine [cytoplasm] + H+ [extracellular] -> H+ [cytoplasm] + L-glutamine [extracellular]
   Genes: KLMA_10532

16213. symport: H+, L-glutamine [e]=>[c] (r_1363_19)
   H+ [extracellular] + L-glutamine [extracellular] -> H+ [cytoplasm] + L-glutamine [cytoplasm]
   Genes: KLMA_10107

16214. antiport: H+ vs L-glutamine [e]<=>[c] (r_1458_1_rvs)
   L-glutamine [cytoplasm] + H+ [extracellular] -> H+ [cytoplasm] + L-glutamine [extracellular]
   Genes: KLMA_80174

16215. symport: H+, L-glutamine [e]=>[c] (r_1363_2)
   H+ [extracellular] + L-glutamine [extracellular] -> H+ [cytoplasm] + L-glutamine [cytoplasm]
   Genes: KLMA_70214

16216. antiport: H+ vs L-glutamine [e]<=>[c] (r_1458_20_rvs)
   L-glutamine [cytoplasm] + H+ [extracellular] -> H+ [cytoplasm] + L-glutamine [extracellular]
   Genes: KLMA_40096

16217. symport: H+, L-glutamine [e]=>[c] (r_1363_20)
   H+ [extracellular] + L-glutamine [extracellular] -> H+ [cytoplasm] + L-glutamine [cytoplasm]
   Genes: KLMA_30073

16218. antiport: H+ vs L-glutamine [e]<=>[c] (r_1458_21_rvs)
   L-glutamine [cytoplasm] + H+ [extracellular] -> H+ [cytoplasm] + L-glutamine [extracellular]
   Genes: KLMA_20544

16219. symport: H+, L-glutamine [e]=>[c] (r_1363_21)
   H+ [extracellular] + L-glutamine [extracellular] -> H+ [cytoplasm] + L-glutamine [cytoplasm]
   Genes: KLMA_80416

16220. antiport: H+ vs L-glutamine [e]<=>[c] (r_1458_22_rvs)
   L-glutamine [cytoplasm] + H+ [extracellular] -> H+ [cytoplasm] + L-glutamine [extracellular]
   Genes: KLMA_20151

16221. symport: H+, L-glutamine [e]=>[c] (r_1363_22)
   H+ [extracellular] + L-glutamine [extracellular] -> H+ [cytoplasm] + L-glutamine [cytoplasm]
   Genes: KLMA_30017

16222. antiport: H+ vs L-glutamine [e]<=>[c] (r_1458_23_rvs)
   L-glutamine [cytoplasm] + H+ [extracellular] -> H+ [cytoplasm] + L-glutamine [extracellular]
   Genes: KLMA_40084

16223. symport: H+, L-glutamine [e]=>[c] (r_1363_23)
   H+ [extracellular] + L-glutamine [extracellular] -> H+ [cytoplasm] + L-glutamine [cytoplasm]
   Genes: KLMA_60221

16224. antiport: H+ vs L-glutamine [e]<=>[c] (r_1458_24_rvs)
   L-glutamine [cytoplasm] + H+ [extracellular] -> H+ [cytoplasm] + L-glutamine [extracellular]
   Genes: KLMA_50139

16225. symport: H+, L-glutamine [e]=>[c] (r_1363_24)
   H+ [extracellular] + L-glutamine [extracellular] -> H+ [cytoplasm] + L-glutamine [cytoplasm]
   Genes: KLMA_50232

16226. antiport: H+ vs L-glutamine [e]<=>[c] (r_1458_2_rvs)
   L-glutamine [cytoplasm] + H+ [extracellular] -> H+ [cytoplasm] + L-glutamine [extracellular]
   Genes: KLMA_40123

16227. symport: H+, L-glutamine [e]=>[c] (r_1363_25)
   H+ [extracellular] + L-glutamine [extracellular] -> H+ [cytoplasm] + L-glutamine [cytoplasm]
   Genes: KLMA_30352

16228. antiport: H+ vs L-glutamine [e]<=>[c] (r_1458_3_rvs)
   L-glutamine [cytoplasm] + H+ [extracellular] -> H+ [cytoplasm] + L-glutamine [extracellular]
   Genes: KLMA_60074

16229. symport: H+, L-glutamine [e]=>[c] (r_1363_26)
   H+ [extracellular] + L-glutamine [extracellular] -> H+ [cytoplasm] + L-glutamine [cytoplasm]
   Genes: KLMA_50507

16230. antiport: H+ vs L-glutamine [e]<=>[c] (r_1458_4_rvs)
   L-glutamine [cytoplasm] + H+ [extracellular] -> H+ [cytoplasm] + L-glutamine [extracellular]
   Genes: KLMA_10789

16231. symport: H+, L-glutamine [e]=>[c] (r_1363_27)
   H+ [extracellular] + L-glutamine [extracellular] -> H+ [cytoplasm] + L-glutamine [cytoplasm]
   Genes: KLMA_10532

16232. antiport: H+ vs L-glutamine [e]<=>[c] (r_1458_5_rvs)
   L-glutamine [cytoplasm] + H+ [extracellular] -> H+ [cytoplasm] + L-glutamine [extracellular]
   Genes: KLMA_10394

16233. symport: H+, L-glutamine [e]=>[c] (r_1363_28)
   H+ [extracellular] + L-glutamine [extracellular] -> H+ [cytoplasm] + L-glutamine [cytoplasm]
   Genes: KLMA_10386

16234. antiport: H+ vs L-glutamine [e]<=>[c] (r_1458_6_rvs)
   L-glutamine [cytoplasm] + H+ [extracellular] -> H+ [cytoplasm] + L-glutamine [extracellular]
   Genes: KLMA_10071

16235. symport: H+, L-glutamine [e]=>[c] (r_1363_29)
   H+ [extracellular] + L-glutamine [extracellular] -> H+ [cytoplasm] + L-glutamine [cytoplasm]
   Genes: KLMA_70384

16236. antiport: H+ vs L-glutamine [e]<=>[c] (r_1458_7_rvs)
   L-glutamine [cytoplasm] + H+ [extracellular] -> H+ [cytoplasm] + L-glutamine [extracellular]
   Genes: KLMA_80054

16237. symport: H+, L-glutamine [e]=>[c] (r_1363_3)
   H+ [extracellular] + L-glutamine [extracellular] -> H+ [cytoplasm] + L-glutamine [cytoplasm]
   Genes: KLMA_20681

16238. antiport: H+ vs L-glutamine [e]<=>[c] (r_1458_8_rvs)
   L-glutamine [cytoplasm] + H+ [extracellular] -> H+ [cytoplasm] + L-glutamine [extracellular]
   Genes: KLMA_80071

16239. symport: H+, L-glutamine [e]=>[c] (r_1363_30)
   H+ [extracellular] + L-glutamine [extracellular] -> H+ [cytoplasm] + L-glutamine [cytoplasm]
   Genes: KLMA_80006

16240. antiport: H+ vs L-glutamine [e]<=>[c] (r_1458_9_rvs)
   L-glutamine [cytoplasm] + H+ [extracellular] -> H+ [cytoplasm] + L-glutamine [extracellular]
   Genes: KLMA_10009

16241. symport: H+, L-glutamine [e]=>[c] (r_1363_31)
   H+ [extracellular] + L-glutamine [extracellular] -> H+ [cytoplasm] + L-glutamine [cytoplasm]
   Genes: KLMA_80007

16242. L-glutamine transporting into mitochondrion (r_1952)
   L-glutamine [cytoplasm] -> L-glutamine [mitochondrion]

16243. symport: H+, L-glutamine [e]=>[c] (r_1363_32)
   H+ [extracellular] + L-glutamine [extracellular] -> H+ [cytoplasm] + L-glutamine [cytoplasm]
   Genes: KLMA_60557

16244. symport: H+, L-glutamine [e]=>[c] (r_1363_4)
   H+ [extracellular] + L-glutamine [extracellular] -> H+ [cytoplasm] + L-glutamine [cytoplasm]
   Genes: KLMA_10102

16245. symport: H+, L-glutamine [e]=>[c] (r_1363_5)
   H+ [extracellular] + L-glutamine [extracellular] -> H+ [cytoplasm] + L-glutamine [cytoplasm]
   Genes: KLMA_70424

16246. symport: H+, L-glutamine [e]=>[c] (r_1363_6)
   H+ [extracellular] + L-glutamine [extracellular] -> H+ [cytoplasm] + L-glutamine [cytoplasm]
   Genes: KLMA_80233

16247. symport: H+, L-glutamine [e]=>[c] (r_1363_7)
   H+ [extracellular] + L-glutamine [extracellular] -> H+ [cytoplasm] + L-glutamine [cytoplasm]
   Genes: KLMA_70152

16248. symport: H+, L-glutamine [e]=>[c] (r_1363_8)
   H+ [extracellular] + L-glutamine [extracellular] -> H+ [cytoplasm] + L-glutamine [cytoplasm]
   Genes: KLMA_80122

16249. symport: H+, L-glutamine [e]=>[c] (r_1363_9)
   H+ [extracellular] + L-glutamine [extracellular] -> H+ [cytoplasm] + L-glutamine [cytoplasm]
   Genes: KLMA_40123

16250. antiport: H+ vs L-glutamine [e]<=>[c] (r_1458_10_fwd)
   H+ [cytoplasm] + L-glutamine [extracellular] -> L-glutamine [cytoplasm] + H+ [extracellular]
   Genes: KLMA_30001

16251. antiport: H+ vs L-glutamine [e]<=>[c] (r_1458_11_fwd)
   H+ [cytoplasm] + L-glutamine [extracellular] -> L-glutamine [cytoplasm] + H+ [extracellular]
   Genes: KLMA_50001

16252. antiport: H+ vs L-glutamine [e]<=>[c] (r_1458_12_fwd)
   H+ [cytoplasm] + L-glutamine [extracellular] -> L-glutamine [cytoplasm] + H+ [extracellular]
   Genes: KLMA_60558

16253. antiport: H+ vs L-glutamine [e]<=>[c] (r_1458_13_fwd)
   H+ [cytoplasm] + L-glutamine [extracellular] -> L-glutamine [cytoplasm] + H+ [extracellular]
   Genes: KLMA_70001

16254. antiport: H+ vs L-glutamine [e]<=>[c] (r_1458_14_fwd)
   H+ [cytoplasm] + L-glutamine [extracellular] -> L-glutamine [cytoplasm] + H+ [extracellular]
   Genes: KLMA_20366

16255. antiport: H+ vs L-glutamine [e]<=>[c] (r_1458_15_fwd)
   H+ [cytoplasm] + L-glutamine [extracellular] -> L-glutamine [cytoplasm] + H+ [extracellular]
   Genes: KLMA_30073

16256. antiport: H+ vs L-glutamine [e]<=>[c] (r_1458_16_fwd)
   H+ [cytoplasm] + L-glutamine [extracellular] -> L-glutamine [cytoplasm] + H+ [extracellular]
   Genes: KLMA_80416

16257. antiport: H+ vs L-glutamine [e]<=>[c] (r_1458_17_fwd)
   H+ [cytoplasm] + L-glutamine [extracellular] -> L-glutamine [cytoplasm] + H+ [extracellular]
   Genes: KLMA_50233

16258. antiport: H+ vs L-glutamine [e]<=>[c] (r_1458_18_fwd)
   H+ [cytoplasm] + L-glutamine [extracellular] -> L-glutamine [cytoplasm] + H+ [extracellular]
   Genes: KLMA_50232

16259. antiport: H+ vs L-glutamine [e]<=>[c] (r_1458_19_fwd)
   H+ [cytoplasm] + L-glutamine [extracellular] -> L-glutamine [cytoplasm] + H+ [extracellular]
   Genes: KLMA_10532

16260. antiport: H+ vs L-glutamine [e]<=>[c] (r_1458_1_fwd)
   H+ [cytoplasm] + L-glutamine [extracellular] -> L-glutamine [cytoplasm] + H+ [extracellular]
   Genes: KLMA_80174

16261. antiport: H+ vs L-glutamine [e]<=>[c] (r_1458_20_fwd)
   H+ [cytoplasm] + L-glutamine [extracellular] -> L-glutamine [cytoplasm] + H+ [extracellular]
   Genes: KLMA_40096

16262. antiport: H+ vs L-glutamine [e]<=>[c] (r_1458_21_fwd)
   H+ [cytoplasm] + L-glutamine [extracellular] -> L-glutamine [cytoplasm] + H+ [extracellular]
   Genes: KLMA_20544

16263. antiport: H+ vs L-glutamine [e]<=>[c] (r_1458_22_fwd)
   H+ [cytoplasm] + L-glutamine [extracellular] -> L-glutamine [cytoplasm] + H+ [extracellular]
   Genes: KLMA_20151

16264. antiport: H+ vs L-glutamine [e]<=>[c] (r_1458_23_fwd)
   H+ [cytoplasm] + L-glutamine [extracellular] -> L-glutamine [cytoplasm] + H+ [extracellular]
   Genes: KLMA_40084

16265. antiport: H+ vs L-glutamine [e]<=>[c] (r_1458_24_fwd)
   H+ [cytoplasm] + L-glutamine [extracellular] -> L-glutamine [cytoplasm] + H+ [extracellular]
   Genes: KLMA_50139

16266. antiport: H+ vs L-glutamine [e]<=>[c] (r_1458_2_fwd)
   H+ [cytoplasm] + L-glutamine [extracellular] -> L-glutamine [cytoplasm] + H+ [extracellular]
   Genes: KLMA_40123

16267. antiport: H+ vs L-glutamine [e]<=>[c] (r_1458_3_fwd)
   H+ [cytoplasm] + L-glutamine [extracellular] -> L-glutamine [cytoplasm] + H+ [extracellular]
   Genes: KLMA_60074

16268. antiport: H+ vs L-glutamine [e]<=>[c] (r_1458_4_fwd)
   H+ [cytoplasm] + L-glutamine [extracellular] -> L-glutamine [cytoplasm] + H+ [extracellular]
   Genes: KLMA_10789

16269. antiport: H+ vs L-glutamine [e]<=>[c] (r_1458_5_fwd)
   H+ [cytoplasm] + L-glutamine [extracellular] -> L-glutamine [cytoplasm] + H+ [extracellular]
   Genes: KLMA_10394

16270. antiport: H+ vs L-glutamine [e]<=>[c] (r_1458_6_fwd)
   H+ [cytoplasm] + L-glutamine [extracellular] -> L-glutamine [cytoplasm] + H+ [extracellular]
   Genes: KLMA_10071

16271. antiport: H+ vs L-glutamine [e]<=>[c] (r_1458_7_fwd)
   H+ [cytoplasm] + L-glutamine [extracellular] -> L-glutamine [cytoplasm] + H+ [extracellular]
   Genes: KLMA_80054

16272. antiport: H+ vs L-glutamine [e]<=>[c] (r_1458_8_fwd)
   H+ [cytoplasm] + L-glutamine [extracellular] -> L-glutamine [cytoplasm] + H+ [extracellular]
   Genes: KLMA_80071

16273. antiport: H+ vs L-glutamine [e]<=>[c] (r_1458_9_fwd)
   H+ [cytoplasm] + L-glutamine [extracellular] -> L-glutamine [cytoplasm] + H+ [extracellular]
   Genes: KLMA_10009

16274. active diffusion: L-histidine [c]=>[e] (r_1256_1)
   ATP [cytoplasm] + H2O [cytoplasm] + L-histidine [cytoplasm] -> H+ [cytoplasm] + ADP [cytoplasm] + phosphate [cytoplasm] + L-histidine [extracellular]
   Genes: KLMA_20471

16275. active diffusion: L-histidine [e]=>[c] (r_1257_1)
   ATP [cytoplasm] + H2O [cytoplasm] + L-histidine [extracellular] -> H+ [cytoplasm] + ADP [cytoplasm] + phosphate [cytoplasm] + L-histidine [cytoplasm]
   Genes: KLMA_10655

16276. active diffusion: L-histidine [c]=>[e] (r_1256_10)
   ATP [cytoplasm] + H2O [cytoplasm] + L-histidine [cytoplasm] -> H+ [cytoplasm] + ADP [cytoplasm] + phosphate [cytoplasm] + L-histidine [extracellular]
   Genes: KLMA_80415

16277. active diffusion: L-histidine [e]=>[c] (r_1257_2)
   ATP [cytoplasm] + H2O [cytoplasm] + L-histidine [extracellular] -> H+ [cytoplasm] + ADP [cytoplasm] + phosphate [cytoplasm] + L-histidine [cytoplasm]
   Genes: KLMA_40244

16278. active diffusion: L-histidine [c]=>[e] (r_1256_11)
   ATP [cytoplasm] + H2O [cytoplasm] + L-histidine [cytoplasm] -> H+ [cytoplasm] + ADP [cytoplasm] + phosphate [cytoplasm] + L-histidine [extracellular]
   Genes: KLMA_40176

16279. active diffusion: L-histidine [e]=>[c] (r_1257_3)
   ATP [cytoplasm] + H2O [cytoplasm] + L-histidine [extracellular] -> H+ [cytoplasm] + ADP [cytoplasm] + phosphate [cytoplasm] + L-histidine [cytoplasm]
   Genes: KLMA_40245

16280. active diffusion: L-histidine [c]=>[e] (r_1256_2)
   ATP [cytoplasm] + H2O [cytoplasm] + L-histidine [cytoplasm] -> H+ [cytoplasm] + ADP [cytoplasm] + phosphate [cytoplasm] + L-histidine [extracellular]
   Genes: KLMA_10678

16281. active diffusion: L-histidine [e]=>[c] (r_1257_4)
   ATP [cytoplasm] + H2O [cytoplasm] + L-histidine [extracellular] -> H+ [cytoplasm] + ADP [cytoplasm] + phosphate [cytoplasm] + L-histidine [cytoplasm]
   Genes: KLMA_10653

16282. active diffusion: L-histidine [c]=>[e] (r_1256_3)
   ATP [cytoplasm] + H2O [cytoplasm] + L-histidine [cytoplasm] -> H+ [cytoplasm] + ADP [cytoplasm] + phosphate [cytoplasm] + L-histidine [extracellular]
   Genes: KLMA_10655

16283. symport: H+, L-histidine [e]=>[c] (r_1365_1)
   H+ [extracellular] + L-histidine [extracellular] -> H+ [cytoplasm] + L-histidine [cytoplasm]
   Genes: KLMA_50040

16284. active diffusion: L-histidine [c]=>[e] (r_1256_4)
   ATP [cytoplasm] + H2O [cytoplasm] + L-histidine [cytoplasm] -> H+ [cytoplasm] + ADP [cytoplasm] + phosphate [cytoplasm] + L-histidine [extracellular]
   Genes: KLMA_10089

16285. symport: H+, L-histidine [e]=>[c] (r_1365_10)
   H+ [extracellular] + L-histidine [extracellular] -> H+ [cytoplasm] + L-histidine [cytoplasm]
   Genes: KLMA_20833

16286. active diffusion: L-histidine [c]=>[e] (r_1256_5)
   ATP [cytoplasm] + H2O [cytoplasm] + L-histidine [cytoplasm] -> H+ [cytoplasm] + ADP [cytoplasm] + phosphate [cytoplasm] + L-histidine [extracellular]
   Genes: KLMA_80021

16287. symport: H+, L-histidine [e]=>[c] (r_1365_11)
   H+ [extracellular] + L-histidine [extracellular] -> H+ [cytoplasm] + L-histidine [cytoplasm]
   Genes: KLMA_50637

16288. active diffusion: L-histidine [c]=>[e] (r_1256_6)
   ATP [cytoplasm] + H2O [cytoplasm] + L-histidine [cytoplasm] -> H+ [cytoplasm] + ADP [cytoplasm] + phosphate [cytoplasm] + L-histidine [extracellular]
   Genes: KLMA_40244

16289. symport: H+, L-histidine [e]=>[c] (r_1365_12)
   H+ [extracellular] + L-histidine [extracellular] -> H+ [cytoplasm] + L-histidine [cytoplasm]
   Genes: KLMA_10106

16290. active diffusion: L-histidine [c]=>[e] (r_1256_7)
   ATP [cytoplasm] + H2O [cytoplasm] + L-histidine [cytoplasm] -> H+ [cytoplasm] + ADP [cytoplasm] + phosphate [cytoplasm] + L-histidine [extracellular]
   Genes: KLMA_40245

16291. symport: H+, L-histidine [e]=>[c] (r_1365_13)
   H+ [extracellular] + L-histidine [extracellular] -> H+ [cytoplasm] + L-histidine [cytoplasm]
   Genes: KLMA_60074

16292. active diffusion: L-histidine [c]=>[e] (r_1256_8)
   ATP [cytoplasm] + H2O [cytoplasm] + L-histidine [cytoplasm] -> H+ [cytoplasm] + ADP [cytoplasm] + phosphate [cytoplasm] + L-histidine [extracellular]
   Genes: KLMA_10653

16293. symport: H+, L-histidine [e]=>[c] (r_1365_14)
   H+ [extracellular] + L-histidine [extracellular] -> H+ [cytoplasm] + L-histidine [cytoplasm]
   Genes: KLMA_10394

16294. active diffusion: L-histidine [c]=>[e] (r_1256_9)
   ATP [cytoplasm] + H2O [cytoplasm] + L-histidine [cytoplasm] -> H+ [cytoplasm] + ADP [cytoplasm] + phosphate [cytoplasm] + L-histidine [extracellular]
   Genes: KLMA_30034

16295. symport: H+, L-histidine [e]=>[c] (r_1365_15)
   H+ [extracellular] + L-histidine [extracellular] -> H+ [cytoplasm] + L-histidine [cytoplasm]
   Genes: KLMA_10071

16296. antiport: H+ vs L-histidine [e]<=>[c] (r_1460_10_rvs)
   H+ [extracellular] + L-histidine [cytoplasm] -> H+ [cytoplasm] + L-histidine [extracellular]
   Genes: KLMA_10009

16297. symport: H+, L-histidine [e]=>[c] (r_1365_16)
   H+ [extracellular] + L-histidine [extracellular] -> H+ [cytoplasm] + L-histidine [cytoplasm]
   Genes: KLMA_80054

16298. antiport: H+ vs L-histidine [e]<=>[c] (r_1460_11_rvs)
   H+ [extracellular] + L-histidine [cytoplasm] -> H+ [cytoplasm] + L-histidine [extracellular]
   Genes: KLMA_30001

16299. symport: H+, L-histidine [e]=>[c] (r_1365_17)
   H+ [extracellular] + L-histidine [extracellular] -> H+ [cytoplasm] + L-histidine [cytoplasm]
   Genes: KLMA_30509

16300. antiport: H+ vs L-histidine [e]<=>[c] (r_1460_12_rvs)
   H+ [extracellular] + L-histidine [cytoplasm] -> H+ [cytoplasm] + L-histidine [extracellular]
   Genes: KLMA_50001

16301. symport: H+, L-histidine [e]=>[c] (r_1365_18)
   H+ [extracellular] + L-histidine [extracellular] -> H+ [cytoplasm] + L-histidine [cytoplasm]
   Genes: KLMA_10107

16302. antiport: H+ vs L-histidine [e]<=>[c] (r_1460_13_rvs)
   H+ [extracellular] + L-histidine [cytoplasm] -> H+ [cytoplasm] + L-histidine [extracellular]
   Genes: KLMA_60558

16303. symport: H+, L-histidine [e]=>[c] (r_1365_19)
   H+ [extracellular] + L-histidine [extracellular] -> H+ [cytoplasm] + L-histidine [cytoplasm]
   Genes: KLMA_30073

16304. antiport: H+ vs L-histidine [e]<=>[c] (r_1460_14_rvs)
   H+ [extracellular] + L-histidine [cytoplasm] -> H+ [cytoplasm] + L-histidine [extracellular]
   Genes: KLMA_70001

16305. symport: H+, L-histidine [e]=>[c] (r_1365_2)
   H+ [extracellular] + L-histidine [extracellular] -> H+ [cytoplasm] + L-histidine [cytoplasm]
   Genes: KLMA_70214

16306. antiport: H+ vs L-histidine [e]<=>[c] (r_1460_15_rvs)
   H+ [extracellular] + L-histidine [cytoplasm] -> H+ [cytoplasm] + L-histidine [extracellular]
   Genes: KLMA_60041

16307. symport: H+, L-histidine [e]=>[c] (r_1365_20)
   H+ [extracellular] + L-histidine [extracellular] -> H+ [cytoplasm] + L-histidine [cytoplasm]
   Genes: KLMA_80416

16308. antiport: H+ vs L-histidine [e]<=>[c] (r_1460_16_rvs)
   H+ [extracellular] + L-histidine [cytoplasm] -> H+ [cytoplasm] + L-histidine [extracellular]
   Genes: KLMA_20366

16309. symport: H+, L-histidine [e]=>[c] (r_1365_21)
   H+ [extracellular] + L-histidine [extracellular] -> H+ [cytoplasm] + L-histidine [cytoplasm]
   Genes: KLMA_70381

16310. antiport: H+ vs L-histidine [e]<=>[c] (r_1460_17_rvs)
   H+ [extracellular] + L-histidine [cytoplasm] -> H+ [cytoplasm] + L-histidine [extracellular]
   Genes: KLMA_30073

16311. symport: H+, L-histidine [e]=>[c] (r_1365_22)
   H+ [extracellular] + L-histidine [extracellular] -> H+ [cytoplasm] + L-histidine [cytoplasm]
   Genes: KLMA_70382

16312. antiport: H+ vs L-histidine [e]<=>[c] (r_1460_18_rvs)
   H+ [extracellular] + L-histidine [cytoplasm] -> H+ [cytoplasm] + L-histidine [extracellular]
   Genes: KLMA_30093

16313. symport: H+, L-histidine [e]=>[c] (r_1365_23)
   H+ [extracellular] + L-histidine [extracellular] -> H+ [cytoplasm] + L-histidine [cytoplasm]
   Genes: KLMA_70383

16314. antiport: H+ vs L-histidine [e]<=>[c] (r_1460_19_rvs)
   H+ [extracellular] + L-histidine [cytoplasm] -> H+ [cytoplasm] + L-histidine [extracellular]
   Genes: KLMA_20795

16315. symport: H+, L-histidine [e]=>[c] (r_1365_24)
   H+ [extracellular] + L-histidine [extracellular] -> H+ [cytoplasm] + L-histidine [cytoplasm]
   Genes: KLMA_30017

16316. antiport: H+ vs L-histidine [e]<=>[c] (r_1460_1_rvs)
   H+ [extracellular] + L-histidine [cytoplasm] -> H+ [cytoplasm] + L-histidine [extracellular]
   Genes: KLMA_70354

16317. symport: H+, L-histidine [e]=>[c] (r_1365_25)
   H+ [extracellular] + L-histidine [extracellular] -> H+ [cytoplasm] + L-histidine [cytoplasm]
   Genes: KLMA_60221

16318. antiport: H+ vs L-histidine [e]<=>[c] (r_1460_20_rvs)
   H+ [extracellular] + L-histidine [cytoplasm] -> H+ [cytoplasm] + L-histidine [extracellular]
   Genes: KLMA_20485

16319. symport: H+, L-histidine [e]=>[c] (r_1365_26)
   H+ [extracellular] + L-histidine [extracellular] -> H+ [cytoplasm] + L-histidine [cytoplasm]
   Genes: KLMA_50232

16320. antiport: H+ vs L-histidine [e]<=>[c] (r_1460_21_rvs)
   H+ [extracellular] + L-histidine [cytoplasm] -> H+ [cytoplasm] + L-histidine [extracellular]
   Genes: KLMA_20592

16321. symport: H+, L-histidine [e]=>[c] (r_1365_27)
   H+ [extracellular] + L-histidine [extracellular] -> H+ [cytoplasm] + L-histidine [cytoplasm]
   Genes: KLMA_30352

16322. antiport: H+ vs L-histidine [e]<=>[c] (r_1460_22_rvs)
   H+ [extracellular] + L-histidine [cytoplasm] -> H+ [cytoplasm] + L-histidine [extracellular]
   Genes: KLMA_50233

16323. symport: H+, L-histidine [e]=>[c] (r_1365_28)
   H+ [extracellular] + L-histidine [extracellular] -> H+ [cytoplasm] + L-histidine [cytoplasm]
   Genes: KLMA_50507

16324. antiport: H+ vs L-histidine [e]<=>[c] (r_1460_23_rvs)
   H+ [extracellular] + L-histidine [cytoplasm] -> H+ [cytoplasm] + L-histidine [extracellular]
   Genes: KLMA_30276

16325. symport: H+, L-histidine [e]=>[c] (r_1365_29)
   H+ [extracellular] + L-histidine [extracellular] -> H+ [cytoplasm] + L-histidine [cytoplasm]
   Genes: KLMA_10532

16326. antiport: H+ vs L-histidine [e]<=>[c] (r_1460_24_rvs)
   H+ [extracellular] + L-histidine [cytoplasm] -> H+ [cytoplasm] + L-histidine [extracellular]
   Genes: KLMA_50433

16327. symport: H+, L-histidine [e]=>[c] (r_1365_3)
   H+ [extracellular] + L-histidine [extracellular] -> H+ [cytoplasm] + L-histidine [cytoplasm]
   Genes: KLMA_10102

16328. antiport: H+ vs L-histidine [e]<=>[c] (r_1460_25_rvs)
   H+ [extracellular] + L-histidine [cytoplasm] -> H+ [cytoplasm] + L-histidine [extracellular]
   Genes: KLMA_40096

16329. symport: H+, L-histidine [e]=>[c] (r_1365_30)
   H+ [extracellular] + L-histidine [extracellular] -> H+ [cytoplasm] + L-histidine [cytoplasm]
   Genes: KLMA_10386

16330. antiport: H+ vs L-histidine [e]<=>[c] (r_1460_26_rvs)
   H+ [extracellular] + L-histidine [cytoplasm] -> H+ [cytoplasm] + L-histidine [extracellular]
   Genes: KLMA_20544

16331. symport: H+, L-histidine [e]=>[c] (r_1365_31)
   H+ [extracellular] + L-histidine [extracellular] -> H+ [cytoplasm] + L-histidine [cytoplasm]
   Genes: KLMA_70384

16332. antiport: H+ vs L-histidine [e]<=>[c] (r_1460_27_rvs)
   H+ [extracellular] + L-histidine [cytoplasm] -> H+ [cytoplasm] + L-histidine [extracellular]
   Genes: KLMA_20151

16333. symport: H+, L-histidine [e]=>[c] (r_1365_32)
   H+ [extracellular] + L-histidine [extracellular] -> H+ [cytoplasm] + L-histidine [cytoplasm]
   Genes: KLMA_80006

16334. antiport: H+ vs L-histidine [e]<=>[c] (r_1460_28_rvs)
   H+ [extracellular] + L-histidine [cytoplasm] -> H+ [cytoplasm] + L-histidine [extracellular]
   Genes: KLMA_40084

16335. symport: H+, L-histidine [e]=>[c] (r_1365_33)
   H+ [extracellular] + L-histidine [extracellular] -> H+ [cytoplasm] + L-histidine [cytoplasm]
   Genes: KLMA_80007

16336. antiport: H+ vs L-histidine [e]<=>[c] (r_1460_29_rvs)
   H+ [extracellular] + L-histidine [cytoplasm] -> H+ [cytoplasm] + L-histidine [extracellular]
   Genes: KLMA_50139

16337. symport: H+, L-histidine [e]=>[c] (r_1365_4)
   H+ [extracellular] + L-histidine [extracellular] -> H+ [cytoplasm] + L-histidine [cytoplasm]
   Genes: KLMA_70424

16338. antiport: H+ vs L-histidine [e]<=>[c] (r_1460_2_rvs)
   H+ [extracellular] + L-histidine [cytoplasm] -> H+ [cytoplasm] + L-histidine [extracellular]
   Genes: KLMA_80174

16339. symport: H+, L-histidine [e]=>[c] (r_1365_5)
   H+ [extracellular] + L-histidine [extracellular] -> H+ [cytoplasm] + L-histidine [cytoplasm]
   Genes: KLMA_80233

16340. antiport: H+ vs L-histidine [e]<=>[c] (r_1460_30_rvs)
   H+ [extracellular] + L-histidine [cytoplasm] -> H+ [cytoplasm] + L-histidine [extracellular]
   Genes: KLMA_80068

16341. symport: H+, L-histidine [e]=>[c] (r_1365_6)
   H+ [extracellular] + L-histidine [extracellular] -> H+ [cytoplasm] + L-histidine [cytoplasm]
   Genes: KLMA_70152

16342. antiport: H+ vs L-histidine [e]<=>[c] (r_1460_3_rvs)
   H+ [extracellular] + L-histidine [cytoplasm] -> H+ [cytoplasm] + L-histidine [extracellular]
   Genes: KLMA_10519

16343. symport: H+, L-histidine [e]=>[c] (r_1365_7)
   H+ [extracellular] + L-histidine [extracellular] -> H+ [cytoplasm] + L-histidine [cytoplasm]
   Genes: KLMA_80122

16344. antiport: H+ vs L-histidine [e]<=>[c] (r_1460_4_rvs)
   H+ [extracellular] + L-histidine [cytoplasm] -> H+ [cytoplasm] + L-histidine [extracellular]
   Genes: KLMA_10008

16345. symport: H+, L-histidine [e]=>[c] (r_1365_8)
   H+ [extracellular] + L-histidine [extracellular] -> H+ [cytoplasm] + L-histidine [cytoplasm]
   Genes: KLMA_40123

16346. antiport: H+ vs L-histidine [e]<=>[c] (r_1460_5_rvs)
   H+ [extracellular] + L-histidine [cytoplasm] -> H+ [cytoplasm] + L-histidine [extracellular]
   Genes: KLMA_10010

16347. symport: H+, L-histidine [e]=>[c] (r_1365_9)
   H+ [extracellular] + L-histidine [extracellular] -> H+ [cytoplasm] + L-histidine [cytoplasm]
   Genes: KLMA_10005

16348. antiport: H+ vs L-histidine [e]<=>[c] (r_1460_6_rvs)
   H+ [extracellular] + L-histidine [cytoplasm] -> H+ [cytoplasm] + L-histidine [extracellular]
   Genes: KLMA_40087

16349. antiport: H+ vs L-histidine [e]<=>[c] (r_1460_10_fwd)
   H+ [cytoplasm] + L-histidine [extracellular] -> H+ [extracellular] + L-histidine [cytoplasm]
   Genes: KLMA_10009

16350. antiport: H+ vs L-histidine [e]<=>[c] (r_1460_7_rvs)
   H+ [extracellular] + L-histidine [cytoplasm] -> H+ [cytoplasm] + L-histidine [extracellular]
   Genes: KLMA_10789

16351. antiport: H+ vs L-histidine [e]<=>[c] (r_1460_11_fwd)
   H+ [cytoplasm] + L-histidine [extracellular] -> H+ [extracellular] + L-histidine [cytoplasm]
   Genes: KLMA_30001

16352. antiport: H+ vs L-histidine [e]<=>[c] (r_1460_8_rvs)
   H+ [extracellular] + L-histidine [cytoplasm] -> H+ [cytoplasm] + L-histidine [extracellular]
   Genes: KLMA_40627

16353. antiport: H+ vs L-histidine [e]<=>[c] (r_1460_12_fwd)
   H+ [cytoplasm] + L-histidine [extracellular] -> H+ [extracellular] + L-histidine [cytoplasm]
   Genes: KLMA_50001

16354. antiport: H+ vs L-histidine [e]<=>[c] (r_1460_9_rvs)
   H+ [extracellular] + L-histidine [cytoplasm] -> H+ [cytoplasm] + L-histidine [extracellular]
   Genes: KLMA_80071

16355. antiport: H+ vs L-histidine [e]<=>[c] (r_1460_13_fwd)
   H+ [cytoplasm] + L-histidine [extracellular] -> H+ [extracellular] + L-histidine [cytoplasm]
   Genes: KLMA_60558

16356. diffusion: L-histidine [e]<=>[c] (r_1658_10_rvs)
   L-histidine [cytoplasm] -> L-histidine [extracellular]
   Genes: KLMA_30276

16357. antiport: H+ vs L-histidine [e]<=>[c] (r_1460_14_fwd)
   H+ [cytoplasm] + L-histidine [extracellular] -> H+ [extracellular] + L-histidine [cytoplasm]
   Genes: KLMA_70001

16358. diffusion: L-histidine [e]<=>[c] (r_1658_11_rvs)
   L-histidine [cytoplasm] -> L-histidine [extracellular]
   Genes: KLMA_20151

16359. antiport: H+ vs L-histidine [e]<=>[c] (r_1460_15_fwd)
   H+ [cytoplasm] + L-histidine [extracellular] -> H+ [extracellular] + L-histidine [cytoplasm]
   Genes: KLMA_60041

16360. diffusion: L-histidine [e]<=>[c] (r_1658_12_rvs)
   L-histidine [cytoplasm] -> L-histidine [extracellular]
   Genes: KLMA_40084

16361. antiport: H+ vs L-histidine [e]<=>[c] (r_1460_16_fwd)
   H+ [cytoplasm] + L-histidine [extracellular] -> H+ [extracellular] + L-histidine [cytoplasm]
   Genes: KLMA_20366

16362. diffusion: L-histidine [e]<=>[c] (r_1658_13_rvs)
   L-histidine [cytoplasm] -> L-histidine [extracellular]
   Genes: KLMA_50139

16363. antiport: H+ vs L-histidine [e]<=>[c] (r_1460_17_fwd)
   H+ [cytoplasm] + L-histidine [extracellular] -> H+ [extracellular] + L-histidine [cytoplasm]
   Genes: KLMA_30073

16364. diffusion: L-histidine [e]<=>[c] (r_1658_1_rvs)
   L-histidine [cytoplasm] -> L-histidine [extracellular]
   Genes: KLMA_10519

16365. antiport: H+ vs L-histidine [e]<=>[c] (r_1460_18_fwd)
   H+ [cytoplasm] + L-histidine [extracellular] -> H+ [extracellular] + L-histidine [cytoplasm]
   Genes: KLMA_30093

16366. diffusion: L-histidine [e]<=>[c] (r_1658_2_rvs)
   L-histidine [cytoplasm] -> L-histidine [extracellular]
   Genes: KLMA_10008

16367. antiport: H+ vs L-histidine [e]<=>[c] (r_1460_19_fwd)
   H+ [cytoplasm] + L-histidine [extracellular] -> H+ [extracellular] + L-histidine [cytoplasm]
   Genes: KLMA_20795

16368. diffusion: L-histidine [e]<=>[c] (r_1658_3_rvs)
   L-histidine [cytoplasm] -> L-histidine [extracellular]
   Genes: KLMA_10010

16369. antiport: H+ vs L-histidine [e]<=>[c] (r_1460_1_fwd)
   H+ [cytoplasm] + L-histidine [extracellular] -> H+ [extracellular] + L-histidine [cytoplasm]
   Genes: KLMA_70354

16370. diffusion: L-histidine [e]<=>[c] (r_1658_4_rvs)
   L-histidine [cytoplasm] -> L-histidine [extracellular]
   Genes: KLMA_40087

16371. antiport: H+ vs L-histidine [e]<=>[c] (r_1460_20_fwd)
   H+ [cytoplasm] + L-histidine [extracellular] -> H+ [extracellular] + L-histidine [cytoplasm]
   Genes: KLMA_20485

16372. diffusion: L-histidine [e]<=>[c] (r_1658_5_rvs)
   L-histidine [cytoplasm] -> L-histidine [extracellular]
   Genes: KLMA_40627

16373. antiport: H+ vs L-histidine [e]<=>[c] (r_1460_21_fwd)
   H+ [cytoplasm] + L-histidine [extracellular] -> H+ [extracellular] + L-histidine [cytoplasm]
   Genes: KLMA_20592

16374. diffusion: L-histidine [e]<=>[c] (r_1658_6_rvs)
   L-histidine [cytoplasm] -> L-histidine [extracellular]
   Genes: KLMA_30001

16375. antiport: H+ vs L-histidine [e]<=>[c] (r_1460_22_fwd)
   H+ [cytoplasm] + L-histidine [extracellular] -> H+ [extracellular] + L-histidine [cytoplasm]
   Genes: KLMA_50233

16376. diffusion: L-histidine [e]<=>[c] (r_1658_7_rvs)
   L-histidine [cytoplasm] -> L-histidine [extracellular]
   Genes: KLMA_50001

16377. antiport: H+ vs L-histidine [e]<=>[c] (r_1460_23_fwd)
   H+ [cytoplasm] + L-histidine [extracellular] -> H+ [extracellular] + L-histidine [cytoplasm]
   Genes: KLMA_30276

16378. diffusion: L-histidine [e]<=>[c] (r_1658_8_rvs)
   L-histidine [cytoplasm] -> L-histidine [extracellular]
   Genes: KLMA_60558

16379. antiport: H+ vs L-histidine [e]<=>[c] (r_1460_24_fwd)
   H+ [cytoplasm] + L-histidine [extracellular] -> H+ [extracellular] + L-histidine [cytoplasm]
   Genes: KLMA_50433

16380. diffusion: L-histidine [e]<=>[c] (r_1658_9_rvs)
   L-histidine [cytoplasm] -> L-histidine [extracellular]
   Genes: KLMA_70001

16381. antiport: H+ vs L-histidine [e]<=>[c] (r_1460_25_fwd)
   H+ [cytoplasm] + L-histidine [extracellular] -> H+ [extracellular] + L-histidine [cytoplasm]
   Genes: KLMA_40096

16382. antiport: H+ vs L-histidine [e]<=>[c] (r_1460_26_fwd)
   H+ [cytoplasm] + L-histidine [extracellular] -> H+ [extracellular] + L-histidine [cytoplasm]
   Genes: KLMA_20544

16383. antiport: H+ vs L-histidine [e]<=>[c] (r_1460_27_fwd)
   H+ [cytoplasm] + L-histidine [extracellular] -> H+ [extracellular] + L-histidine [cytoplasm]
   Genes: KLMA_20151

16384. antiport: H+ vs L-histidine [e]<=>[c] (r_1460_28_fwd)
   H+ [cytoplasm] + L-histidine [extracellular] -> H+ [extracellular] + L-histidine [cytoplasm]
   Genes: KLMA_40084

16385. antiport: H+ vs L-histidine [e]<=>[c] (r_1460_29_fwd)
   H+ [cytoplasm] + L-histidine [extracellular] -> H+ [extracellular] + L-histidine [cytoplasm]
   Genes: KLMA_50139

16386. antiport: H+ vs L-histidine [e]<=>[c] (r_1460_2_fwd)
   H+ [cytoplasm] + L-histidine [extracellular] -> H+ [extracellular] + L-histidine [cytoplasm]
   Genes: KLMA_80174

16387. antiport: H+ vs L-histidine [e]<=>[c] (r_1460_30_fwd)
   H+ [cytoplasm] + L-histidine [extracellular] -> H+ [extracellular] + L-histidine [cytoplasm]
   Genes: KLMA_80068

16388. antiport: H+ vs L-histidine [e]<=>[c] (r_1460_3_fwd)
   H+ [cytoplasm] + L-histidine [extracellular] -> H+ [extracellular] + L-histidine [cytoplasm]
   Genes: KLMA_10519

16389. antiport: H+ vs L-histidine [e]<=>[c] (r_1460_4_fwd)
   H+ [cytoplasm] + L-histidine [extracellular] -> H+ [extracellular] + L-histidine [cytoplasm]
   Genes: KLMA_10008

16390. antiport: H+ vs L-histidine [e]<=>[c] (r_1460_5_fwd)
   H+ [cytoplasm] + L-histidine [extracellular] -> H+ [extracellular] + L-histidine [cytoplasm]
   Genes: KLMA_10010

16391. antiport: H+ vs L-histidine [e]<=>[c] (r_1460_6_fwd)
   H+ [cytoplasm] + L-histidine [extracellular] -> H+ [extracellular] + L-histidine [cytoplasm]
   Genes: KLMA_40087

16392. antiport: H+ vs L-histidine [e]<=>[c] (r_1460_7_fwd)
   H+ [cytoplasm] + L-histidine [extracellular] -> H+ [extracellular] + L-histidine [cytoplasm]
   Genes: KLMA_10789

16393. antiport: H+ vs L-histidine [e]<=>[c] (r_1460_8_fwd)
   H+ [cytoplasm] + L-histidine [extracellular] -> H+ [extracellular] + L-histidine [cytoplasm]
   Genes: KLMA_40627

16394. antiport: H+ vs L-histidine [e]<=>[c] (r_1460_9_fwd)
   H+ [cytoplasm] + L-histidine [extracellular] -> H+ [extracellular] + L-histidine [cytoplasm]
   Genes: KLMA_80071

16395. diffusion: L-histidine [e]<=>[c] (r_1658_10_fwd)
   L-histidine [extracellular] -> L-histidine [cytoplasm]
   Genes: KLMA_30276

16396. diffusion: L-histidine [e]<=>[c] (r_1658_11_fwd)
   L-histidine [extracellular] -> L-histidine [cytoplasm]
   Genes: KLMA_20151